One subsystem of 1596.253 (emmamglass/ProbioticsAndWomensHealth), a genome-scale metabolic model of Lactobacillus gasseri: 11 reactions and 5 genes.
The model file names no subsystems; reactions are grouped by the subsystem or pathway that their identifiers have in BiGG, VMH, KEGG or MetaCyc, so a group may be only a fragment of its pathway.
Identifiers like lsl:LSL_0148 are KEGG genes, often of other species, which seem to stand in for this genome's matching genes.

1. (3R)-3-Hydroxypalmitoyl-[acyl-carrier-protein]:NADP+ oxidoreductase, EC 1.1.1.100, 2.3.1.85, 2.3.1.86
   R-3-hydroxypalmitoyl-acyl-carrierprotein- + NADP + 2 H+ ⇌ 3-oxohexadecanoyl-acp + NADPH  (cytosol)
   Genes: lsl:LSL_0148 or lga:LGAS_1341 or prt:AUC31_01390

2. 3-Oxo-Dodecanoyl-[Acyl-Carrier Protein] Reductase, EC 1.1.1.100, 2.3.1.85, 2.3.1.86
   D-3-Hydroxydodecanoyl-[acp] + NADP ⇌ 3-oxododecanoyl-acp + NADPH  (cytosol)
   Genes: lsl:LSL_0148 or lga:LGAS_1341 or prt:AUC31_01390

3. (3R)-3-Hydroxydecanoyl-[acyl-carrier-protein]:NADP+ oxidoreductase, EC 1.1.1.100, 2.3.1.85, 2.3.1.86
   (R)-3-Hydroxydecanoyl-[acyl-carrier protein] + NADP ⇌ 3-oxodecanoyl-acp + NADPH + H+  (cytosol)
   Genes: lsl:LSL_0148 or lga:LGAS_1341 or prt:AUC31_01390

4. (3R)-3-Hydroxybutanoyl-[acyl-carrier protein]:NADP+ oxidoreductase, EC 1.1.1.100, 2.3.1.85, 2.3.1.86
   (R)-3-Hydroxybutanoyl-[acyl-carrier protein] + NADP ⇌ Acetoacetyl-ACP + NADPH  (cytosol)
   Genes: lsl:LSL_0148 or lga:LGAS_1341 or prt:AUC31_01390

5. 3-Oxo-Meristoyl-[Acyl-Carrier Protein] Reductase, EC 1.1.1.100, 2.3.1.85, 2.3.1.86
   HMA + NADP ⇌ 3-oxotetradecanoyl-acp + NADPH  (cytosol)
   Genes: lsl:LSL_0148 or lga:LGAS_1341 or prt:AUC31_01390

6. (3R)-3-Hydroxyoctanoyl-[acyl-carrier-protein]:NADP+ oxidoreductase, EC 1.1.1.100, 2.3.1.85, 2.3.1.86
   (R)-3-Hydroxyoctanoyl-[acyl-carrier protein] + NADP ⇌ 3-oxooctanoyl-acp + NADPH + H+  (cytosol)
   Genes: lsl:LSL_0148 or lga:LGAS_1341 or prt:AUC31_01390

7. 3-Hydroxyhexanoyl-[Acyl-Carrier Protein] Reductase, EC 1.1.1.100, 2.3.1.85, 2.3.1.86
   D-3-Hydroxyhexanoyl-[acp] + NADP ⇌ 3-Oxohexanoyl-[acp] + NADPH  (cytosol)
   Genes: lsl:LSL_0148 or lga:LGAS_1341 or prt:AUC31_01390

8. Acyl-Coenzyme A Ligase, EC 6.2.1.3
   Palmitate + ATP + CoA → Palmitoyl-CoA + PPi + AMP + H+  (cytosol)
   Genes: bgm:CAL15_20670

9. Fatty-Acyl-Acp Hydrolase (N-C8:0), EC 3.1.2.-, 3.1.2.14
   Octanoyl-ACP + H2O ⇌ octanoate + H+ + ACP  (cytosol)
   Genes: lga:LGAS_0377

10. Fatty-Acyl-Acp Hydrolase (N-C10:0), EC 3.1.2.-, 3.1.2.14
   Decanoyl-ACP + H2O ⇌ Decanoate + H+ + ACP  (cytosol)
   Genes: lga:LGAS_0377

11. 3.1.2.21-RXN, EC 3.1.2.14
   Dodecanoyl-ACP + H2O ⇌ ddca + H+ + ACP  (cytosol)
   Genes: lga:LGAS_0377

Subsystem: Fatty acid biosynthesis